One subsystem of Gut microbiome atlas model msp_1344c, a genome-scale metabolic model of Bacteroides acidifaciens (metagenomic species pangenome msp_1344c): 5 reactions.
The model file names no subsystems; reactions are grouped by the subsystem or pathway that their identifiers have in BiGG, VMH, KEGG or MetaCyc, so a group may be only a fragment of its pathway.

- NAD + L-Malate ⇌ NADH + Oxaloacetate + H+ in the cytosol. (S)-malate:NAD+ oxidoreductase (EC 1.1.1.37), no gene assigned.
- ATP + Pyruvate + H2CO3 ⇌ ADP + Phosphate + Oxaloacetate + H+ in the cytosol. Pyruvate:carbon-dioxide ligase (ADP-forming) (EC 6.4.1.1), no gene assigned.
- ATP + CoA + Succinate ⇌ ADP + Phosphate + Succinyl-CoA in the cytosol. Succinate:CoA ligase (ADP-forming) (EC 6.2.1.4, 6.2.1.5), no gene assigned.
- L-Malate ⇌ H2O + Fumarate in the cytosol. (S)-Malate hydro-lyase (EC 4.2.1.2), no gene assigned.
- CoA + 2-Oxoglutarate + 2 Oxidizedferredoxin → CO2 + 2 H+ + Succinyl-CoA + 2 Reducedferredoxin in the cytosol. 2-oxoglutarate:ferredoxin oxidoreductase (decarboxylating) (EC 1.2.7.3), no gene assigned.

Subsystem: Citrate cycle (TCA cycle)